Citric acid cycle in Shigella flexneri 1485 80
Subsystem of AGORA2 Shigella flexneri 1485 80, a genome-scale metabolic model of Shigella flexneri 1485 80, version 2.01. It holds 24 reactions and 36 genes.

reaction | equation | compartment | EC | gene rule | PMID
ACONTa: aconitase (half-reaction A, Citrate hydro-lyase) | Citrate <-> cis-Aconitate + Water | cytosol | 4.2.1.3 | SF148580_RS01505 | -
ACONTb: aconitase (half-reaction B, Isocitrate hydro-lyase) | cis-Aconitate + Water <-> Isocitrate | cytosol | 4.2.1.3 | SF148580_RS01505 | -
ICDHxi: isocitrate dehydrogenase NAD irreversible | Isocitrate + Nicotinamide adenine dinucleotide -> 2-Oxoglutarate + Carbon dioxide + Nicotinamide adenine dinucleotide - reduced | cytosol | - | - | -
r0163c: 2-oxoglutarate dehydrogenase | 2-Oxoglutarate + proton + Thiamine diphosphate -> 3-Carboxy-1-hydroxypropyl-ThPP + Carbon dioxide | cytosol | 1.2.4.2 | 766155.3.285_13.peg or 766155.3.848_12.peg or 766155.3.849_11.peg | -
3CARLPDH: 3-Carboxy-1-hydroxypropyl-ThPP:lipoamide | 3-Carboxy-1-hydroxypropyl-ThPP + lipoamide <-> S-Succinyldihydrolipoamide + Thiamine diphosphate | cytosol | 1.2.4.2 | 766155.3.285_13.peg or 766155.3.848_12.peg or 766155.3.849_11.peg | -
ICDHy: Isocitrate Dehydrogenase (NADP) | Isocitrate + Nicotinamide adenine dinucleotide phosphate -> 2-Oxoglutarate + Carbon dioxide + Nicotinamide adenine dinucleotide phosphate - reduced | cytosol | 1.1.1.42 | 766155.3.1307_7.peg | -
ICL: Isocitrate lyase | Isocitrate -> glyoxylate + Succinate | cytosol | 4.1.3.1 | 766155.3.3884_41.peg | -
SUCD1i: succinate dehydrogenase | Flavin adenine dinucleotide oxidized + Succinate -> Flavin adenine dinucleotide reduced + Fumarate | cytosol | - | SF148580_RS04395 or SF148580_RS04390 or ((SF148580_RS04380 or SF148580_RS25690) and unknown gene and (SF148580_RS04385 or SF148580_RS25995 or SF148580_RS25695)) or SF148580_RS25680 or SF148580_RS25685 | -
FRD2: fumarate reductase | Fumarate + Menaquinol 8 -> Menaquinone 8 + Succinate | cytosol | 1.3.99.1 | 766155.3.5057_26.peg or 766155.3.5058_24.peg or 766155.3.5060_22.peg | -
MDH3: Malate dehydrogenase (menaquinone 8 as acceptor) | L-malate + Menaquinone 8 -> Menaquinol 8 + Oxaloacetate | cytosol | 1.1.5.4 | 766155.3.2683_40.peg | -
MDH: Malate Dehydrogenase | L-malate + Nicotinamide adenine dinucleotide <-> proton + Nicotinamide adenine dinucleotide - reduced + Oxaloacetate | cytosol | 1.1.1.299, 1.1.1.37 | 766155.3.3809_38.peg or 766155.3.920_38.peg | -
OAASr: Oxaloacetate synthase, reversible | Citrate + Coenzyme A + proton <-> Acetyl-CoA + Water + Oxaloacetate | cytosol | 2.3.3.1, 2.3.3.3, 4.1.3.7 | 766155.3.855.peg | -
PPCK: phosphoenolpyruvate carboxykinase | ATP + Oxaloacetate -> ADP + Carbon dioxide + Phosphoenolpyruvate | cytosol | 4.1.1.49 | SF148580_RS24020 | -
SUCDimq: succinate dehydrogenase (irreversible) (menaquinone8) | Menaquinone 8 + Succinate -> Fumarate + Menaquinol 8 | cytosol | - | 766155.3.5111_27.peg or 766155.3.853_33.peg or 766155.3.854_29.peg | -
FRD3: fumarate reductase | 2-Demethylmenaquinol 8 + Fumarate -> 2-Demethylmenaquinone 8 + Succinate | cytosol | 1.3.99.1 | 766155.3.5057_26.peg or 766155.3.5058_24.peg or 766155.3.5060_22.peg | -
SUCDi: succinate dehydrogenase (irreversible) | Ubiquinone-8 + Succinate -> Fumarate + Ubiquinol-8 | cytosol | 1.3.5.2 | 766155.3.5111_27.peg or 766155.3.853_33.peg or 766155.3.854_29.peg | -
FRD7: fumarate reductase | Fumarate + Ubiquinol-8 -> Ubiquinone-8 + Succinate | cytosol | 1.3.99.1 | - | -
SUCOAS: succinyl-CoA synthetase (ADP-forming) | ATP + Coenzyme A + Succinate <-> ADP + hydrogenphosphate + Succinyl-CoA | cytosol | 6.2.1.5 | 766155.3.846_20.peg or 766155.3.847_21.peg | -
r0556ci: succinyl-CoA:enzyme N6-(dihydrolipoyl)lysine S-succinyltransferase, irreversible | dihydrolipoamide + Succinyl-CoA -> S-Succinyldihydrolipoamide + Coenzyme A | cytosol | - | 766155.3.285_13.peg or 766155.3.848_12.peg or 766155.3.849_11.peg | -
FUM: Fumarase | Fumarate + Water <-> L-malate | cytosol | 4.2.1.2 | 766155.3.1940_36.peg or 766155.3.1941_34.peg or 766155.3.5032_35.peg or 766155.3.5042_36.peg | -
MALFADOi: (S)-Malate:FAD oxidoreductase, irreversible | Flavin adenine dinucleotide oxidized + L-malate -> Flavin adenine dinucleotide reduced + Oxaloacetate | cytosol | - | SF148580_RS13675 | -
MDH2: Malate dehydrogenase (ubiquinone 8 as acceptor) | L-malate + Ubiquinone-8 -> Oxaloacetate + Ubiquinol-8 | cytosol | 1.1.5.4 | 766155.3.2683_40.peg | -
CITL: Citrate Lyase | Citrate -> Acetate + Oxaloacetate | cytosol | 4.1.3.6 | SF148580_RS03845 or SF148580_RS03850 or SF148580_RS03840 | -
SUCD4: succinate dehyrdogenase | Flavin adenine dinucleotide reduced + Ubiquinone-8 <-> Flavin adenine dinucleotide oxidized + Ubiquinol-8 | cytosol | 1.3.99.1 | ((SF148580_RS04385 or SF148580_RS25995 or SF148580_RS25695) and (SF148580_RS04380 or SF148580_RS25690)) or SF148580_RS04395 or SF148580_RS04390 | -